One subsystem of Path2Models BMID000000140737, a genome-scale metabolic model of Prosthecochloris vibrioformis (strain DSM 265): 16 reactions and 20 genes.
The model assigns no subsystems; reactions are grouped by the KEGG pathway of their KEGG reaction, so a group may be only a fragment of its pathway. Arrows are two-way because the pipeline did not curate directions.

1. ATP:L-aspartate 4-phosphotransferase, EC 2.7.2.4
   ATP + L-aspartate(1-) ⇌ 4-phosphonato-L-aspartic acid(2-) + ADP  (intracellular)
   Genes: Cvib_1626 or Cvib_1702 or MetaCyc_GHNQ_1674_MONOMER or MetaCyc_GHNQ_1750_MONOMER

2. L-Aspartate-4-semialdehyde:NADP+ oxidoreductase (phosphorylating), EC 1.2.1.11
   H(+) + 4-phosphonato-L-aspartic acid(2-) + NADPH ⇌ L-aspartate 4-semialdehyde + NADP(+) + phosphate  (intracellular)
   Genes: Cvib_0342 or MetaCyc_GHNQ_351_MONOMER

3. L-Homoserine:NAD+ oxidoreductase, EC 1.1.1.3
   H(+) + NADH(2-) + L-aspartate 4-semialdehyde ⇌ L-homoserine zwitterion + NAD(+)  (intracellular)
   Genes: Cvib_1626

4. L-homoserine:NADP+ oxidoreductase, EC 1.1.1.3
   H(+) + L-aspartate 4-semialdehyde + NADPH ⇌ L-homoserine zwitterion + NADP(+)  (intracellular)
   Genes: Cvib_1626 or MetaCyc_GHNQ_1674_MONOMER

5. 2,3,4,5-Tetrahydrodipicolinate:NADP+ oxidoreductase, EC 1.3.1.26
   H(+) + NADPH + (S)-2,3-dihydrodipicolinate ⇌ (S)-2,3,4,5-tetrahydrodipicolinate(2-) + NADP(+)  (intracellular)
   Genes: Cvib_0390

6. 2,3,4,5-Tetrahydrodipicolinate:NAD+ oxidoreductase, EC 1.3.1.26
   H(+) + NADH(2-) + (S)-2,3-dihydrodipicolinate ⇌ (S)-2,3,4,5-tetrahydrodipicolinate(2-) + NAD(+)  (intracellular)
   Genes: Cvib_0390

7. Succinyl-CoA:2,3,4,5-tetrahydropyridine-2,6-dicarboxylate N-succinyltransferase, EC 2.3.1.117
   H2O + (S)-2,3,4,5-tetrahydrodipicolinate(2-) + succinyl-CoA(5-) ⇌ CoA + L-2-succinylamino-6-oxoheptanedioate(3-)  (intracellular)
   Genes: Cvib_0017

8. N-Succinyl-L-2,6-diaminoheptanedioate:2-oxoglutarate amino-transferase, EC 2.6.1.17
   L-2-succinylamino-6-oxoheptanedioate(3-) + L-glutamate ⇌ N-(3-carboxylatopropionyl)-LL-2,6-diaminopimelate(2-) + 2-oxoglutarate  (intracellular)
   Genes: MetaCyc_GHNQ_1412_MONOMER

9. acetyl-CoA:2-oxoglutarate C-acetyltransferase (thioester-hydrolysing, carboxymethyl forming), EC 2.3.3.14, 4.1.3.21
   H2O + 2-oxoglutarate + acetyl-CoA(4-) ⇌ H(+) + (2R)-homocitrate + CoA  (intracellular)
   Genes: Cvib_1341

10. N-Succinyl-LL-2,6-diaminoheptanedioate amidohydrolase, EC 3.5.1.18
   succinate(2-) + (2S,6S)-2,6-diaminopimelic acid dizwitterion ⇌ N-(3-carboxylatopropionyl)-LL-2,6-diaminopimelate(2-) + H2O  (intracellular)

11. R04336, EC 3.5.99.-
   H(+) + H2O + (S)-2,3,4,5-tetrahydrodipicolinate(2-) ⇌ (S)-2-amino-6-oxopimelate  (intracellular)

12. L-aspartate-4-semialdehyde hydro-lyase [adding pyruvate and cyclizing; (2S,4S)-4-hydroxy-2,3,4,5-tetrahydrodipicolinate-forming], EC 4.3.3.-, 4.3.3.7
   pyruvate + L-aspartate 4-semialdehyde ⇌ H(+) + H2O + (4S)-4-hydroxy-2,3,4,5-tetrahydro-(2S)-dipicolinate  (intracellular)
   Genes: Cvib_1403 or MetaCyc_GHNQ_1441_MONOMER

13. UDP-N-acetylmuramoyl-L-alanyl-D-glutamyl-meso-2,6-diaminoheptanedioate:D-alanyl-D-alanine ligase(ADP-forming), EC 6.3.2.10, 6.3.2.15
   H(+) + UDP-N-acetylmuramoyl-L-alanyl-D-glutamyl-6-carboxy-L-lysyl-D-alanyl-D-alanine + ADP + phosphate ⇌ UDP-N-acetylmuramoyl-L-alanyl-D-gamma-glutamyl-meso-2,6-diaminoheptanedioate(4-) + ATP + D-alanyl-D-alanine  (intracellular)
   Genes: Cvib_1757 or MetaCyc_GHNQ_1807_MONOMER

14. UDP-N-acetylmuramoyl-L-alanyl-D-glutamate:(L)-meso-2,6-diaminoheptanedioate gamma-ligase (ADP-forming), EC 6.3.2.13
   H(+) + UDP-N-acetylmuramoyl-L-alanyl-D-gamma-glutamyl-meso-2,6-diaminoheptanedioate(4-) + ADP + phosphate ⇌ ATP + meso-2,6-diaminopimelic acid dizwitterion + UDP-N-acetylmuramoyl-L-alanyl-D-glutamate(4-)  (intracellular)
   Genes: Cvib_1758 or MetaCyc_GHNQ_1808_MONOMER

15. LL-2,6-Diaminoheptanedioate 2-epimerase, EC 5.1.1.7
   (2S,6S)-2,6-diaminopimelic acid dizwitterion ⇌ meso-2,6-diaminopimelic acid dizwitterion  (intracellular)
   Genes: Cvib_1620 or MetaCyc_GHNQ_1667_MONOMER

16. meso-2,6-diaminoheptanedioate carboxy-lyase (L-lysine-forming), EC 4.1.1.20
   H(+) + meso-2,6-diaminopimelic acid dizwitterion ⇌ CO(2) + L-lysinium(1+)  (intracellular)
   Genes: Cvib_0705 or MetaCyc_GHNQ_720_MONOMER

Subsystem: Lysine biosynthesis